One subsystem of Model Exported from COBRA Toolbox (emilpaulitz/PCM), a genome-scale metabolic model of an organism or community that the file does not name: 10 reactions and 25 genes.

1. 1-(5-phospho-D-ribosyl)-ATP:diphosphate phospho-alpha-D-ribosyl-transferase, EC 2.4.2.17
   Diphosphate, Pyrophosphate + 1-(5-Phospho-D-ribosyl)-ATP <=> Adenosine 5-triphosphate + 6 H+, proton + 5-Phosphoribosyl 1-pyrophosphate  (chloroplast)
   Genes: LOC107781436 or LOC107792258

2. L-histidinol:NAD+ oxidoreductase, EC 1.1.1.23
   NAD+ + L-histidinol <=> NADH + H+, proton + L-histidinal  (chloroplast)
   Genes: lcl_NW_015833419.1_prot_XP_016505219.1_18579 or lcl_NW_015880098.1_prot_XP_016437398.1_33163 or lcl_NW_015890912.1_prot_XP_016445612.1_40558 or lcl_NW_015905261.1_prot_XP_016455455.1_49383 or lcl_NW_015905261.1_prot_XP_016455456.1_49384 or lcl_NW_015905261.1_prot_XP_016455457.1_49385 or lcl_NW_015905261.1_prot_XP_016455458.1_49386 or lcl_NW_015905261.1_prot_XP_016455459.1_49387 or lcl_NW_015905261.1_prot_XP_016455460.1_49388 or lcl_NW_015944176.1_prot_XP_016487107.1_77880

3. 5-Amino-2-oxopentanoate:2-oxoglutarate aminotransferase, EC 2.6.1.9
   alpha-Ketoglutarate, 2-Oxoglutarate + H+, proton + L-Histidinol phosphate <=> Glutamate + 3-(Imidazol-4-yl)-2-oxopropyl phosphate  (chloroplast)
   Genes: lcl_NW_015945827.1_prot_XP_016488189.1_78842

4. L-histidinal:NAD+ oxidoreductase, EC 1.1.1.23
   H2O, water + NAD+ + L-histidinal => NADH + H+, proton + L-Histidine  (chloroplast)
   Genes: lcl_NW_015833419.1_prot_XP_016505219.1_18579 or lcl_NW_015880098.1_prot_XP_016437398.1_33163 or lcl_NW_015890912.1_prot_XP_016445612.1_40558 or lcl_NW_015905261.1_prot_XP_016455455.1_49383 or lcl_NW_015905261.1_prot_XP_016455456.1_49384 or lcl_NW_015905261.1_prot_XP_016455457.1_49385 or lcl_NW_015905261.1_prot_XP_016455458.1_49386 or lcl_NW_015905261.1_prot_XP_016455459.1_49387 or lcl_NW_015905261.1_prot_XP_016455460.1_49388 or lcl_NW_015944176.1_prot_XP_016487107.1_77880

5. L-histidinol-phosphate phosphohydrolase, EC 3.1.3.15
   H2O, water + L-Histidinol phosphate => Orthophosphate + 2 H+, proton + L-histidinol  (chloroplast)

6. D-erythro-1-(Imidazol-4-yl)glycerol 3-phosphate hydro-lyase, EC 4.2.1.19
   D-erythro-1-(Imidazol-4-yl)glycerol 3-phosphate => H2O, water + 3-(Imidazol-4-yl)-2-oxopropyl phosphate  (chloroplast)
   Genes: LOC107791048 or LOC107814209 or lcl_NW_015807929.1_prot_XP_016495060.1_9410 or lcl_NW_015919292.1_prot_XP_016468522.1_61151

7. Phosphoribosyl-ATP pyrophosphohydrolase, EC 3.6.1.31
   H2O, water + 1-(5-Phospho-D-ribosyl)-ATP => Diphosphate, Pyrophosphate + 3 H+, proton + Phosphoribosyl-AMP  (chloroplast)
   Genes: LOC107760493 or LOC107784152

8. 1-(5-phospho-D-ribosyl)-AMP 1,6-hydrolase, EC 3.5.4.19
   H2O, water + Phosphoribosyl-AMP => 5-(5-Phospho-D-ribosylaminoformimino)-1-(5-phosphoribosyl)-imidazole-4-carboxamide  (chloroplast)
   Genes: LOC107760493 or LOC107784152

9. N-(5'-phospho-D-ribosylformimino)-5-amino-1- (5''-phospho-D-ribosyl)-4-imidazolecarboxamide ketol-isomerase;, EC 5.3.1.16
   5-(5-Phospho-D-ribosylaminoformimino)-1-(5-phosphoribosyl)-imidazole-4-carboxamide => N-(5'-Phospho-D-1'-ribulosylformimino)-5-amino-1-(5''-phospho-D-ribosyl)-4-imidazolecarboxamide  (chloroplast)
   Genes: LOC107797505 or LOC107821260 or lcl_NW_015797279.1_prot_XP_016454550.1_4817

10. 5-[(5-phospho-1-deoxy-D-ribulos-1-ylamino)methylideneamino]-1-(5-phospho-beta-D-ribosyl)imidazole-4-carboxamide D-erythro-1-(imidazol-4-yl)glycerol 3-phosphate-lyase (L-glutamine-hydrolysing; 5-amino-1-(5-phospho-beta-D-ribosyl)imidazole-4-carboxamide-forming), EC 4.3.2.10
   Glutamine + N-(5'-Phospho-D-1'-ribulosylformimino)-5-amino-1-(5''-phospho-D-ribosyl)-4-imidazolecarboxamide => Glutamate + 3 H+, proton + D-erythro-1-(Imidazol-4-yl)glycerol 3-phosphate + 5-amino-1-(5-phospho-D-ribosyl)imidazole-4-carboxamide  (chloroplast)
   Genes: lcl_NW_015841443.1_prot_XP_016507973.1_21045 or lcl_NW_015841443.1_prot_XP_016507974.1_21044 or lcl_NW_015893616.1_prot_XP_016447408.1_42172

Genes: LOC107781436, LOC107792258, lcl_NW_015833419.1_prot_XP_016505219.1_18579, lcl_NW_015880098.1_prot_XP_016437398.1_33163, lcl_NW_015890912.1_prot_XP_016445612.1_40558, lcl_NW_015905261.1_prot_XP_016455455.1_49383, lcl_NW_015905261.1_prot_XP_016455456.1_49384, lcl_NW_015905261.1_prot_XP_016455457.1_49385, lcl_NW_015905261.1_prot_XP_016455458.1_49386, lcl_NW_015905261.1_prot_XP_016455459.1_49387, lcl_NW_015905261.1_prot_XP_016455460.1_49388, lcl_NW_015944176.1_prot_XP_016487107.1_77880, lcl_NW_015945827.1_prot_XP_016488189.1_78842, LOC107791048, LOC107814209, lcl_NW_015807929.1_prot_XP_016495060.1_9410, lcl_NW_015919292.1_prot_XP_016468522.1_61151, LOC107760493, LOC107784152, lcl_NW_015841443.1_prot_XP_016507973.1_21045, lcl_NW_015841443.1_prot_XP_016507974.1_21044, lcl_NW_015893616.1_prot_XP_016447408.1_42172, LOC107797505, LOC107821260, lcl_NW_015797279.1_prot_XP_016454550.1_4817

Subsystem: MetaCyc:L-histidine biosynthesis